A KEGG organism pathway
Organism: Dipodomys ordii (Ord's kangaroo rat) (Eukaryotes > Animals > Mammals > Rodents)
The steps and any description are KEGG's general ones. This genome's genes are matched to them by orthology.

## Reaction sequence 1
1) ADP => dADP. dADP + Thioredoxin disulfide + H2O <=> Thioredoxin + ADP (R02017, EC 1.17.4.1). Catalysed by ribonucleoside-diphosphate reductase subunit M1: Rrm1 (105984066); ribonucleoside-diphosphate reductase subunit M2: Rrm2b (105982864), Rrm2 (105983759).
2) dADP <=> dATP. ATP + dADP <=> ADP + dATP (R01137, EC 2.7.4.6). Catalysed by nucleoside-diphosphate kinase: Nme3 (105981912), Nme7 (105985207), Nme6 (105994541), 106003147, 106003148; adenylate/nucleoside-diphosphate kinase: Ak9 (105990050).
3) New starting compound: GDP => dGDP. dGDP + Thioredoxin disulfide + H2O <=> GDP + Thioredoxin (R02019, EC 1.17.4.1). Catalysed by ribonucleoside-diphosphate reductase subunit M1: Rrm1; ribonucleoside-diphosphate reductase subunit M2: Rrm2b, Rrm2.
4) dGDP <=> dGTP. ATP + dGDP <=> ADP + dGTP (R01857, EC 2.7.4.6). Catalysed by nucleoside-diphosphate kinase: Nme3, Nme7, Nme6, 106003147, 106003148; adenylate/nucleoside-diphosphate kinase: Ak9.
5) New starting compound: CDP => dCDP. dCDP + Thioredoxin disulfide + H2O <=> Thioredoxin + CDP (R02024, EC 1.17.4.1). Catalysed by ribonucleoside-diphosphate reductase subunit M1: Rrm1; ribonucleoside-diphosphate reductase subunit M2: Rrm2b, Rrm2.
6) dCDP <=> dCTP. ATP + dCDP <=> ADP + dCTP (R02326, EC 2.7.4.6). Catalysed by nucleoside-diphosphate kinase: Nme3, Nme7, Nme6, 106003147, 106003148; adenylate/nucleoside-diphosphate kinase: Ak9.
7) New starting compound: UDP <=> dUDP. dUDP + Thioredoxin disulfide + H2O <=> Thioredoxin + UDP (R02018, EC 1.17.4.1). Catalysed by ribonucleoside-diphosphate reductase subunit M1: Rrm1; ribonucleoside-diphosphate reductase subunit M2: Rrm2b, Rrm2.
8) dUDP <=> dUTP. ATP + dUDP <=> ADP + dUTP (R02331, EC 2.7.4.6). Catalysed by nucleoside-diphosphate kinase: Nme3, Nme7, Nme6, 106003147, 106003148; adenylate/nucleoside-diphosphate kinase: Ak9.

## Reaction sequence 2
1) AMP => IMP. AMP + H2O <=> IMP + Ammonia (R00181, EC 3.5.4.6). Catalysed by AMP deaminase: Ampd1 (105991915), Ampd3 (105995052), Ampd2 (105997472).
2) IMP => Inosine. IMP + H2O <=> Inosine + Orthophosphate (R01126, EC 3.1.3.5). Catalysed by 5'-nucleotidase: 105983607, Nt5m (105985710), Nt5c1a (105986098), Nt5c2 (105986716), 105992382, Nt5c (106002787); 5'-nucleotidase: Nt5e (105998218).
3) From the substrate of step 1: AMP => Adenosine. AMP + H2O <=> Adenosine + Orthophosphate (R00183, EC 3.1.3.5). Catalysed by 5'-nucleotidase: 105983607, Nt5m, Nt5c1a, Nt5c2, 105992382, Nt5c; 5'-nucleotidase: Nt5e.
4) Adenosine => Inosine. Adenosine + H2O <=> Inosine + Ammonia (R01560, EC 3.5.4.4). Catalysed by adenosine deaminase: Ada (105981431); purine-nucleoside/S-methyl-5'-thioadenosine phosphorylase / adenosine deaminase: Lacc1 (105982025).
5) Inosine <=> Hypoxanthine. Inosine + Orthophosphate <=> Hypoxanthine + alpha-D-Ribose 1-phosphate (R01863, EC 2.4.2.1). Catalysed by purine-nucleoside phosphorylase: Pnp (106000426); purine-nucleoside/S-methyl-5'-thioadenosine phosphorylase / adenosine deaminase: Lacc1.
6) Hypoxanthine => Xanthine. Hypoxanthine + NAD+ + H2O <=> Xanthine + NADH + H+ (R01768, EC 1.17.1.4). Catalysed by xanthine dehydrogenase/oxidase: Xdh (105983773). Alternatively: Hypoxanthine + Oxygen + H2O <=> Xanthine + Hydrogen peroxide (R01769, EC 1.17.3.2). Catalysed by xanthine dehydrogenase/oxidase: Xdh.
7) Xanthine => Urate. Xanthine + NAD+ + H2O <=> Urate + NADH + H+ (R02103, EC 1.17.1.4). Catalysed by xanthine dehydrogenase/oxidase: Xdh. Alternatively: Xanthine + H2O + Oxygen <=> Urate + Hydrogen peroxide (R02107, EC 1.17.3.2). Catalysed by xanthine dehydrogenase/oxidase: Xdh.

## Reaction sequence 3
1) UDP <=> dUDP. Reaction R02018 (Rrm1, Rrm2b, Rrm2), as in step 7 of reaction sequence 1.
2) dUDP <=> dUTP. Reaction R02331 (Nme3, Nme7, Nme6, 106003147, 106003148, Ak9), as in step 8 of reaction sequence 1.
3) dUTP => dUMP. dUTP + H2O <=> dUMP + Diphosphate (R02100, EC 3.6.1.23). Catalysed by dUTP diphosphatase: Dut (105981206), 105999461.
4) dUMP => dTMP. dUMP + 5,10-Methylenetetrahydrofolate <=> Dihydrofolate + dTMP (R02101, EC 2.1.1.45). Catalysed by thymidylate synthase: Tyms (105984650).
5) dTMP => dTDP. ATP + dTMP <=> ADP + dTDP (R02094, EC 2.7.4.9). Catalysed by dTMP kinase: Dtymk (105998826).
6) dTDP <=> dTTP. ATP + dTDP <=> ADP + dTTP (R02093, EC 2.7.4.6). Catalysed by nucleoside-diphosphate kinase: Nme3, Nme7, Nme6, 106003147, 106003148; adenylate/nucleoside-diphosphate kinase: Ak9.

## Reaction sequence 4
1) IMP => N6-(1,2-Dicarboxyethyl)-AMP. GTP + IMP + L-Aspartate <=> GDP + Orthophosphate + N6-(1,2-Dicarboxyethyl)-AMP (R01135, EC 6.3.4.4). Catalysed by adenylosuccinate synthase: Adss1 (105983064), Adss2 (105986393).
2) N6-(1,2-Dicarboxyethyl)-AMP => AMP. N6-(1,2-Dicarboxyethyl)-AMP <=> Fumarate + AMP (R01083, EC 4.3.2.2). Catalysed by adenylosuccinate lyase: Adsl (105992093).
3) AMP <=> ADP. ATP + AMP <=> 2 ADP (R00127, EC 2.7.4.3). Catalysed by adenylate kinase: Ak7 (105983330), 105987108, Ak2 (105988805), Ak4 (105988864), Ak1 (105989349), Ak8 (105989355), 105990307, Ak5 (106000594), 106001206; adenylate kinase: Ak6 (105985373); adenylate/nucleoside-diphosphate kinase: Ak9. Alternatively: Nucleoside triphosphate + AMP <=> NDP + ADP (R00333, EC 2.7.4.10). Catalysed by nucleoside-triphosphate--adenylate kinase: Ak3 (105987264).
4) ADP <=> ATP. ATP + NDP <=> ADP + Nucleoside triphosphate (R00331, EC 2.7.4.6). Catalysed by nucleoside-diphosphate kinase: Nme3, Nme7, Nme6, 106003147, 106003148; adenylate/nucleoside-diphosphate kinase: Ak9.

## Reaction sequence 5
1) IMP => Xanthosine 5'-phosphate. IMP + NAD+ + H2O <=> Xanthosine 5'-phosphate + NADH + H+ (R01130, EC 1.1.1.205). Catalysed by IMP dehydrogenase: Impdh1 (105988415), Impdh2 (105994605).
2) Xanthosine 5'-phosphate => GMP. ATP + Xanthosine 5'-phosphate + Ammonia <=> AMP + Diphosphate + GMP (R01230, EC 6.3.5.2). Catalysed by GMP synthase (glutamine-hydrolysing): Gmps (105985627). Alternatively: ATP + Xanthosine 5'-phosphate + L-Glutamine + H2O <=> AMP + Diphosphate + GMP + L-Glutamate (R01231, EC 6.3.5.2). Catalysed by GMP synthase (glutamine-hydrolysing): Gmps.
3) GMP <=> GDP. ATP + GMP <=> ADP + GDP (R00332, EC 2.7.4.8). Catalysed by guanylate kinase: Guk1 (105985290).
4) GDP <=> GTP. ATP + GDP <=> ADP + GTP (R00330, EC 2.7.4.6). Catalysed by nucleoside-diphosphate kinase: Nme3, Nme7, Nme6, 106003147, 106003148; adenylate/nucleoside-diphosphate kinase: Ak9.

## Reaction sequence 6
1) UMP <=> UDP. ATP + UMP <=> ADP + UDP (R00158, EC 2.7.4.14). Catalysed by UMP-CMP kinase: Cmpk1 (105986189).
2) UDP <=> UTP. ATP + UDP <=> ADP + UTP (R00156, EC 2.7.4.6). Catalysed by nucleoside-diphosphate kinase: Nme3, Nme7, Nme6, 106003147, 106003148; adenylate/nucleoside-diphosphate kinase: Ak9.
3) UTP => CTP. ATP + UTP + Ammonia <=> ADP + Orthophosphate + CTP (R00571, EC 6.3.4.2). Catalysed by CTP synthase: Ctps1 (105986197), Ctps2 (105997638). Alternatively: ATP + UTP + L-Glutamine + H2O <=> ADP + Orthophosphate + CTP + L-Glutamate (R00573, EC 6.3.4.2). Catalysed by CTP synthase: Ctps1, Ctps2.
4) CTP <=> CDP. ATP + CDP <=> ADP + CTP (R00570, EC 2.7.4.6). Catalysed by nucleoside-diphosphate kinase: Nme3, Nme7, Nme6, 106003147, 106003148; adenylate/nucleoside-diphosphate kinase: Ak9.

## Reaction sequence 7
1) GMP => Guanosine. GMP + H2O <=> Guanosine + Orthophosphate (R01227, EC 3.1.3.5). Catalysed by 5'-nucleotidase: 105983607, Nt5m, Nt5c1a, Nt5c2, 105992382, Nt5c; 5'-nucleotidase: Nt5e.
2) Guanosine <=> Guanine. Guanosine + Orthophosphate <=> Guanine + alpha-D-Ribose 1-phosphate (R02147, EC 2.4.2.1). Catalysed by purine-nucleoside phosphorylase: Pnp; purine-nucleoside/S-methyl-5'-thioadenosine phosphorylase / adenosine deaminase: Lacc1.
3) Guanine => Xanthine. Guanine + H2O <=> Xanthine + Ammonia (R01676, EC 3.5.4.3). Catalysed by guanine deaminase: Gda (105987236).
4) Xanthine => Urate. Reaction R02103 (Xdh), as in step 7 of reaction sequence 2. Alternatively: Reaction R02107 (Xdh), as in step 7 of reaction sequence 2.

## Further reactions
ADP => AMP. ADP + H2O <=> AMP + Orthophosphate (R00122, EC 3.6.1.5). Catalysed by apyrase: Entpd1 (105986747), Entpd8 (105995640), Entpd3 (105996228).
Adenine <=> AMP. AMP + Diphosphate <=> Adenine + 5-Phospho-alpha-D-ribose 1-diphosphate (R00190, EC 2.4.2.7). Catalysed by adenine phosphoribosyltransferase: Aprt (105983006).
Hypoxanthine => IMP. IMP + Diphosphate <=> Hypoxanthine + 5-Phospho-alpha-D-ribose 1-diphosphate (R01132, EC 2.4.2.8). Catalysed by hypoxanthine phosphoribosyltransferase: Hprt1 (105986958).
GDP => GMP. GDP + H2O <=> GMP + Orthophosphate (R00328, EC 3.6.1.5, 3.6.1.6). Catalysed by apyrase: Entpd1, Entpd8, Entpd3; ectonucleoside triphosphate diphosphohydrolase 5/6: Entpd5 (105983604), Entpd6 (105993696); soluble calcium-activated nucleotidase 1: Cant1 (105980115); ectonucleoside triphosphate diphosphohydrolase 4: Entpd4 (105999436).
GMP => IMP. IMP + Ammonia + NADP+ <=> GMP + NADPH + H+ (R01134, EC 1.7.1.7). Catalysed by GMP reductase: Gmpr2 (105992505), Gmpr (105996381).
Deoxyguanosine => dGMP. ATP + Deoxyguanosine <=> ADP + dGMP (R01967, EC 2.7.1.113). Catalysed by deoxycitidine/deoxyadenosine/deoxyguanosine kinase: Dck (105988448); deoxyguanosine kinase: Dguok (105999579).
dGMP => Deoxyguanosine. dGMP + H2O <=> Deoxyguanosine + Orthophosphate (R01968, EC 3.1.3.5, 3.1.3.89). Catalysed by 5'-nucleotidase: 105983607, Nt5m, Nt5c1a, Nt5c2, 105992382, Nt5c; 5'-deoxynucleotidase: Hddc2 (105993499); 5'-nucleotidase: Nt5e.
Deoxyguanosine <=> Guanine. Deoxyguanosine + Orthophosphate <=> Guanine + 2-Deoxy-D-ribose 1-phosphate (R01969, EC 2.4.2.1). Catalysed by purine-nucleoside phosphorylase: Pnp.
Guanine => GMP. GMP + Diphosphate <=> Guanine + 5-Phospho-alpha-D-ribose 1-diphosphate (R01229, EC 2.4.2.8). Catalysed by hypoxanthine phosphoribosyltransferase: Hprt1.
dGMP <=> dGDP. ATP + dGMP <=> ADP + dGDP (R02090, EC 2.7.4.8). Catalysed by guanylate kinase: Guk1.
CDP => CMP. CDP + H2O <=> CMP + Orthophosphate (R00514, EC 3.6.1.5). Catalysed by apyrase: Entpd1, Entpd8, Entpd3.
UMP => Uridine. UMP + H2O <=> Uridine + Orthophosphate (R00963, EC 3.1.3.5). Catalysed by 5'-nucleotidase: 105983607, Nt5m, Nt5c1a, Nt5c2, 105992382, Nt5c; 5'-nucleotidase: Nt5e.
Uridine => UMP. ATP + Uridine <=> ADP + UMP (R00964, EC 2.7.1.48). Catalysed by uridine kinase: Uck1 (105989407), Uck2 (105989669), Uckl1 (105996323).
Uridine => UMP. GTP + Uridine <=> GDP + UMP (R00968, EC 2.7.1.48). Catalysed by uridine kinase: Uck1, Uck2, Uckl1.
Uridine <=> Uracil. Uridine + Orthophosphate <=> Uracil + alpha-D-Ribose 1-phosphate (R01876, EC 2.4.2.3). Catalysed by uridine phosphorylase: Upp2 (105996493).
CMP => Cytidine. CMP + H2O <=> Cytidine + Orthophosphate (R00511, EC 3.1.3.5, 3.1.3.91). Catalysed by 5'-nucleotidase: 105983607, Nt5m, Nt5c1a, Nt5c2, 105992382, Nt5c; 5'-nucleotidase: Nt5e; 7-methylguanosine nucleotidase: Nt5c3a (105999976), Nt5c3b (106002534).
Cytidine => CMP. ATP + Cytidine <=> ADP + CMP (R00513, EC 2.7.1.48). Catalysed by uridine kinase: Uck1, Uck2, Uckl1.
CMP <=> CDP. ATP + CMP <=> ADP + CDP (R00512, EC 2.7.4.14). Catalysed by UMP-CMP kinase: Cmpk1.
Cytidine => CMP. GTP + Cytidine <=> GDP + CMP (R00517, EC 2.7.1.48). Catalysed by uridine kinase: Uck1, Uck2, Uckl1.
Cytidine => Uridine. Cytidine + H2O <=> Uridine + Ammonia (R01878, EC 3.5.4.5). Catalysed by cytidine deaminase: Cda (105997994), 106002566.
dCTP => dCMP. dCTP + H2O <=> dCMP + Diphosphate (R01668, EC 3.6.1.12). Catalysed by dCTP diphosphatase: Dctpp1 (105982043).
dCMP => dUMP. dCMP + H2O <=> dUMP + Ammonia (R01663, EC 3.5.4.12). Catalysed by dCMP deaminase: Dctd (105993426), 105999659.
dUMP => dUDP. ATP + dUMP <=> ADP + dUDP (R02098, EC 2.7.4.9). Catalysed by dTMP kinase: Dtymk.
dUMP => Deoxyuridine. dUMP + H2O <=> Deoxyuridine + Orthophosphate (R02102, EC 3.1.3.5, 3.1.3.89). Catalysed by 5'-nucleotidase: 105983607, Nt5m, Nt5c1a, Nt5c2, 105992382, Nt5c; 5'-deoxynucleotidase: Hddc2; 5'-nucleotidase: Nt5e.
Deoxyuridine => dUMP. ATP + Deoxyuridine <=> ADP + dUMP (R02099, EC 2.7.1.21). Catalysed by thymidine kinase: Tk2 (105982919), Tk1 (106000826).
dCMP => Deoxycytidine. dCMP + H2O <=> Deoxycytidine + Orthophosphate (R01664, EC 3.1.3.5, 3.1.3.89). Catalysed by 5'-nucleotidase: 105983607, Nt5m, Nt5c1a, Nt5c2, 105992382, Nt5c; 5'-deoxynucleotidase: Hddc2; 5'-nucleotidase: Nt5e.
Deoxycytidine => dCMP. ATP + Deoxycytidine <=> ADP + dCMP (R01666, EC 2.7.1.74). Catalysed by deoxycitidine/deoxyadenosine/deoxyguanosine kinase: Dck.
dCMP <=> dCDP. ATP + dCMP <=> ADP + dCDP (R01665, EC 2.7.4.14). Catalysed by UMP-CMP kinase: Cmpk1.
Deoxycytidine => Deoxyuridine. Deoxycytidine + H2O <=> Deoxyuridine + Ammonia (R02485, EC 3.5.4.5). Catalysed by cytidine deaminase: Cda, 106002566.
dTMP => Thymidine. dTMP + H2O <=> Thymidine + Orthophosphate (R01569, EC 3.1.3.5, 3.1.3.89). Catalysed by 5'-nucleotidase: 105983607, Nt5m, Nt5c1a, Nt5c2, 105992382, Nt5c; 5'-deoxynucleotidase: Hddc2; 5'-nucleotidase: Nt5e.
Thymidine => dTMP. ATP + Thymidine <=> ADP + dTMP (R01567, EC 2.7.1.21). Catalysed by thymidine kinase: Tk2, Tk1.
Thymidine <=> Thymine. Thymidine + Orthophosphate <=> Thymine + 2-Deoxy-D-ribose 1-phosphate (R01570, EC 2.4.2.4). Catalysed by thymidine phosphorylase: Tymp (105992717).
dTDP => dTMP. dTDP + H2O <=> dTMP + Orthophosphate (R02092, EC 3.6.1.5). Catalysed by apyrase: Entpd1, Entpd8, Entpd3.
dTTP => dTDP. dTTP + H2O <=> dTDP + Orthophosphate (R02095, EC 3.6.1.5). Catalysed by apyrase: Entpd1, Entpd8, Entpd3.
dTTP => dTMP. dTTP + H2O <=> dTMP + Diphosphate (R11323, EC 3.6.1.9, 3.6.1.-). Catalysed by ectonucleotide pyrophosphatase/phosphodiesterase family member 1/3: Enpp3 (105993494), Enpp1 (105993508); putative bifunctional nucleoside triphosphate pyrophosphatase / methyltransferase: Asmtl (106000182).
Adenosine <=> AMP. ATP + Adenosine <=> ADP + AMP (R00185, EC 2.7.1.20). Catalysed by adenosine kinase: Adk (105992643).
Adenosine <=> Adenine. Adenosine + Orthophosphate <=> Adenine + alpha-D-Ribose 1-phosphate (R01561, EC 2.4.2.1). Catalysed by purine-nucleoside phosphorylase: Pnp; purine-nucleoside/S-methyl-5'-thioadenosine phosphorylase / adenosine deaminase: Lacc1.
Xanthine => Xanthosine 5'-phosphate. Xanthosine 5'-phosphate + Diphosphate <=> Xanthine + 5-Phospho-alpha-D-ribose 1-diphosphate (R02142, EC 2.4.2.8). Catalysed by hypoxanthine phosphoribosyltransferase: Hprt1.
Xanthosine 5'-phosphate => Xanthosine. Xanthosine 5'-phosphate + H2O <=> Xanthosine + Orthophosphate (R02719, EC 3.1.3.5). Catalysed by 5'-nucleotidase: 105983607, Nt5m, Nt5c1a, Nt5c2, 105992382, Nt5c; 5'-nucleotidase: Nt5e.
Xanthosine <=> Xanthine. Xanthosine + Orthophosphate <=> Xanthine + alpha-D-Ribose 1-phosphate (R02297, EC 2.4.2.1). Catalysed by purine-nucleoside phosphorylase: Pnp.
ATP => ADP. ATP + H2O <=> ADP + Orthophosphate (R00086, EC 3.6.1.15, 3.6.1.5, 3.6.1.-). Catalysed by adenosinetriphosphatase: Entpd2 (105995576); apyrase: Entpd1, Entpd8, Entpd3; nucleoside-triphosphatase: Ntpcr (105984444).
ATP => AMP. ATP + H2O <=> AMP + Diphosphate (R00087, EC 3.6.1.9). Catalysed by ectonucleotide pyrophosphatase/phosphodiesterase family member 1/3: Enpp3, Enpp1.
GTP => GDP. GTP + H2O <=> GDP + Orthophosphate (R00335, EC 3.6.1.5). Catalysed by apyrase: Entpd1, Entpd8, Entpd3.
GTP => GMP. GTP + H2O <=> GMP + Diphosphate (R00426, EC 3.6.1.9). Catalysed by ectonucleotide pyrophosphatase/phosphodiesterase family member 1/3: Enpp3, Enpp1.
UTP => UDP. UTP + H2O <=> UDP + Orthophosphate (R00159, EC 3.6.1.5). Catalysed by apyrase: Entpd1, Entpd8, Entpd3.
UTP => UMP. UTP + H2O <=> UMP + Diphosphate (R00662, EC 3.6.1.9, 3.6.1.-). Catalysed by ectonucleotide pyrophosphatase/phosphodiesterase family member 1/3: Enpp3, Enpp1; putative bifunctional nucleoside triphosphate pyrophosphatase / methyltransferase: Asmtl.
CTP => CMP. CTP + H2O <=> CMP + Diphosphate (R00515, EC 3.6.1.9, 3.6.1.-). Catalysed by ectonucleotide pyrophosphatase/phosphodiesterase family member 1/3: Enpp3, Enpp1; putative bifunctional nucleoside triphosphate pyrophosphatase / methyltransferase: Asmtl.
CTP => CDP. CTP + H2O <=> CDP + Orthophosphate (R00569, EC 3.6.1.5). Catalysed by apyrase: Entpd1, Entpd8, Entpd3.
XTP => Xanthosine 5'-phosphate. XTP + H2O <=> Xanthosine 5'-phosphate + Diphosphate (R02720, EC 3.6.1.66). Catalysed by XTP/dITP diphosphohydrolase: Itpa (105981672).
dIDP <=> dITP. ATP + dIDP <=> ADP + dITP (R03530, EC 2.7.4.6). Catalysed by nucleoside-diphosphate kinase: Nme3, Nme7, Nme6, 106003147, 106003148; adenylate/nucleoside-diphosphate kinase: Ak9.
dITP => 2'-Deoxyinosine 5'-phosphate. dITP + H2O <=> 2'-Deoxyinosine 5'-phosphate + Diphosphate (R03531, EC 3.6.1.66). Catalysed by XTP/dITP diphosphohydrolase: Itpa.
2'-Deoxyinosine 5'-phosphate => Deoxyinosine. 2'-Deoxyinosine 5'-phosphate + H2O <=> Deoxyinosine + Orthophosphate (R12958, EC 3.1.3.5, 3.1.3.89). Catalysed by 5'-nucleotidase: 105983607, Nt5m, Nt5c1a, Nt5c2, 105992382, Nt5c; 5'-deoxynucleotidase: Hddc2; 5'-nucleotidase: Nt5e.
Deoxyinosine <=> Hypoxanthine. Deoxyinosine + Orthophosphate <=> Hypoxanthine + 2-Deoxy-D-ribose 1-phosphate (R02748, EC 2.4.2.1). Catalysed by purine-nucleoside phosphorylase: Pnp.
ITP => IDP. ITP + H2O <=> IDP + Orthophosphate (R00719, EC 3.6.1.5). Catalysed by apyrase: Entpd1, Entpd8, Entpd3.
IDP <=> ITP. ATP + IDP <=> ADP + ITP (R00722, EC 2.7.4.6). Catalysed by nucleoside-diphosphate kinase: Nme3, Nme7, Nme6, 106003147, 106003148; adenylate/nucleoside-diphosphate kinase: Ak9.
IDP => IMP. IDP + H2O <=> IMP + Orthophosphate (R00961, EC 3.6.1.5, 3.6.1.6). Catalysed by apyrase: Entpd1, Entpd8, Entpd3; ectonucleoside triphosphate diphosphohydrolase 5/6: Entpd5, Entpd6; soluble calcium-activated nucleotidase 1: Cant1; ectonucleoside triphosphate diphosphohydrolase 4: Entpd4.
dAMP <=> dADP. ATP + dAMP <=> ADP + dADP (R01547, EC 2.7.4.3). Catalysed by adenylate kinase: Ak7, 105987108, Ak2, Ak4, Ak1, Ak8, 105990307, Ak5, 106001206; adenylate kinase: Ak6; adenylate/nucleoside-diphosphate kinase: Ak9.
dAMP => Deoxyadenosine. dAMP + H2O <=> Deoxyadenosine + Orthophosphate (R02088, EC 3.1.3.5, 3.1.3.89). Catalysed by 5'-nucleotidase: 105983607, Nt5m, Nt5c1a, Nt5c2, 105992382, Nt5c; 5'-deoxynucleotidase: Hddc2; 5'-nucleotidase: Nt5e.
Deoxyadenosine => dAMP. ATP + Deoxyadenosine <=> ADP + dAMP (R02089, EC 2.7.1.76). Catalysed by deoxycitidine/deoxyadenosine/deoxyguanosine kinase: Dck.
Deoxyadenosine => Deoxyinosine. Deoxyadenosine + H2O <=> Deoxyinosine + Ammonia (R02556, EC 3.5.4.4). Catalysed by adenosine deaminase: Ada.
Deoxyadenosine <=> Adenine. Deoxyadenosine + Orthophosphate <=> Adenine + 2-Deoxy-D-ribose 1-phosphate (R02557, EC 2.4.2.1). Catalysed by purine-nucleoside phosphorylase: Pnp.

Name of this pathway: Nucleotide metabolism - Dipodomys ordii (Ord's kangaroo rat)
KEGG pathway dord01232
Class: Pathway map

## Modules complete in this genome
Adenine ribonucleotide biosynthesis, IMP => ADP,ATP (M00049)
Guanine ribonucleotide biosynthesis, IMP => GDP,GTP (M00050)
Pyrimidine ribonucleotide biosynthesis, UMP => UDP/UTP,CDP/CTP (M00052)
Deoxyribonucleotide biosynthesis, ADP/GDP/CDP/UDP => dATP/dGTP/dCTP/dUTP (M00053)
Pyrimidine deoxyribonucleotide biosynthesis, UDP => dTTP (M00938)
Guanine ribonucleotide degradation, GMP => Urate (M00959)
Adenine ribonucleotide degradation, AMP => Urate (M00958)
